One subsystem of 28137.14 (emmamglass/PATHGENN), a genome-scale metabolic model of Prevotella veroralis: 6 reactions and 4 genes.
The model file names no subsystems; reactions are grouped by the subsystem or pathway that their identifiers have in BiGG, VMH, KEGG or MetaCyc, so a group may be only a fragment of its pathway.
The model names genes by KEGG entries, such as pdn:HMPREF9137_1510. These are probably homologs, not this organism's own genes.

- 4-(Phosphonooxy)-threonine + NAD ⇌ 2-Amino-3-oxo-4-phosphonooxybutyrate + NADH + H+ in the cytosol. NAD-dependent threonine 4-phosphate dehydrogenase (EC 1.1.1.262), encoded by pdn:HMPREF9137_1510 or rhj:HZY79_12550.
- H+ + 2-Amino-3-oxo-4-phosphonooxybutyrate → 3-Amino-2-oxopropyl phosphate + CO2 in the cytosol. rxn05116, encoded by pdn:HMPREF9137_1510 or rhj:HZY79_12550.
- Pyridoxal + ATP ⇌ Pyridoxal phosphate + ADP + H+ in the cytosol. Rxnbwi-11.D (EC 2.7.1.35), encoded by pje:CRM71_07690.
- Pyridoxol + ATP ⇌ Pyridoxine phosphate + ADP + H+ in the cytosol. 2.7.1.35 (Plastidal) (EC 2.7.1.-), encoded by pje:CRM71_07690.
- PM + ATP ⇌ Pyridoxamine phosphate + ADP + H+ in the cytosol. 2.7.1.35 (Plastidal), encoded by pje:CRM71_07690.
- 4-(Phosphonooxy)-threonine + 2-Oxoglutarate ⇌ 2-Oxo-3-hydroxy-4-phosphobutanoate + L-Glutamate in the cytosol. O-Phospho-4-hydroxy-L-threonine:2-oxoglutarate aminotransferase (EC 2.6.1.52), encoded by pmz:HMPREF0659_A6813.

Genes: pdn:HMPREF9137_1510, rhj:HZY79_12550, pje:CRM71_07690, pmz:HMPREF0659_A6813

Subsystem: Vitamin B6 metabolism